P_propionicum_lvdh.xml (llvdrhau/Alquimia_Biorefinery_design_and_optimisation): Exchange (part 6 of 8)
Organism: an organism or community that the file does not name
1199 reactions and 628 genes.

reaction | equation | compartment | EC | gene rule | PMID
rxn03435_c0: (R)-2,3-Dihydroxy-3-methylpentanoate:NADP+ oxidoreductase | NADP + 2,3-Dihydroxy-3-methylvalerate <=> NADPH + H+ + (R)-3-Hydroxy-3-methyl-2-oxopentanoate | cytoplasm | 1.1.1.86 | Propionibacterium_propionicum_F0230a.CDS.1372 | -
rxn00735_c0: rxn00735 | NADH + CO2 + 2-Oxobutyrate <=> NAD + D-erythro-3-Methylmalate | cytoplasm | 1.1.1.85 | Propionibacterium_propionicum_F0230a.CDS.1377 | -
rxn02751_c0: rxn02751 | H2O + Citraconate <=> D-erythro-3-Methylmalate | cytoplasm | - | Propionibacterium_propionicum_F0230a.CDS.1389 and Propionibacterium_propionicum_F0230a.CDS.1388 | -
rxn12522_c0: 2-Oxobutanoate transport via proton symport | H+ (S_cpd00067_ext) + 2-Oxobutyrate (S_cpd00094_ext) <=> H+ (S_cpd00067_c0) + 2-Oxobutyrate (S_cpd00094_c0) | cytoplasm | - | Transporters_added_without_gene_assignment | -
rxn05300_c0: THRt2 | H+ (S_cpd00067_ext) + L-Threonine (S_cpd00161_ext) <=> H+ (S_cpd00067_c0) + L-Threonine (S_cpd00161_c0) | cytoplasm | - | Transporters_added_without_gene_assignment | -
rxn10609_c0: threonine-phosphate synthase | ATP + L-Threonine <=> ADP + L-Threonine phosphate | cytoplasm | 2.7.1.-, 2.7.1.177 | Open_problem | -
rxn04385_c0: L-threonine-O-3-phosphate carboxy-lyase | H+ + L-Threonine phosphate => CO2 + (R)-1-Aminopropan-2-yl phosphate | cytoplasm | 4.1.1.81 | Propionibacterium_propionicum_F0230a.CDS.1290 | -
rxn04384_c0: adenosylcobyric acid:(R)-1-aminopropan-2-yl phosphate ligase | ATP + (R)-1-Aminopropan-2-yl phosphate + Adenosylcobyric acid <=> ADP + Phosphate + 2 H+ + Adenosyl cobinamide phosphate | cytoplasm | 6.3.1.10 | Propionibacterium_propionicum_F0230a.CDS.1154 | -
rxn04413_c0: rxn04413 | GTP + Adenosyl cobinamide <=> GDP + H+ + Adenosyl cobinamide phosphate | cytoplasm | 2.7.1.156 | Propionibacterium_propionicum_F0230a.CDS.1154 | -
rxn03536_c0: Adenosyl cobinamide kinase | ATP + Adenosyl cobinamide <=> ADP + H+ + Adenosyl cobinamide phosphate | cytoplasm | 2.7.1.156 | Propionibacterium_propionicum_F0230a.CDS.1154 | -
rxn03537_c0: Adenosyl cobinamide phosphate guanyltransferase | GTP + H+ + Adenosyl cobinamide phosphate => PPi + Adenosylcobinamide-GDP | cytoplasm | 2.7.7.62 | Propionibacterium_propionicum_F0230a.CDS.1154 | -
rxnnew14_c0: Cystathionine Gamma-synthase | L-Cysteine + O-Phospho-L-homoserine <=> Phosphate + H+ + Cystathionine | cytoplasm | - | Propionibacterium_propionicum_F0230a.CDS.745 | -
rxn00950_c0: Cystathionine L-homocysteine-lyase (deaminating) | H2O + Cystathionine => NH3 + Pyruvate + Homocysteine | cytoplasm | 4.4.1.8 | Propionibacterium_propionicum_F0230a.CDS.745 | -
rxn01303_c0: Acetyl-CoA:L-homoserine O-acetyltransferase | Acetyl-CoA + L-Homoserine => CoA + O-Acetyl-L-homoserine | cytoplasm | 2.3.1.31 | Propionibacterium_propionicum_F0230a.CDS.1622 | -
rxn05684_c0: L-Homoserine transport in via proton symport | H+ (S_cpd00067_ext) + L-Homoserine (S_cpd00227_ext) <=> H+ (S_cpd00067_c0) + L-Homoserine (S_cpd00227_c0) | cytoplasm | - | Transporters_added_without_gene_assignment | -
rxn01270_c0: L-Aspartate:2-oxoglutarate aminotransferase | Oxaloacetate + Pretyrosine <=> L-Aspartate + Prephenate | cytoplasm | 2.6.1.57, 2.6.1.78 | Propionibacterium_propionicum_F0230a.CDS.1982 | -
rxn05217_c0: Aspartate-H+ symport | L-Aspartate (S_cpd00041_ext) + H+ (S_cpd00067_ext) <=> L-Aspartate (S_cpd00041_c0) + H+ (S_cpd00067_c0) | cytoplasm | - | Transporters_added_without_gene_assignment | -
rxn01000_c0: Prephenate hydro-lyase (decarboxylating) | H+ + Prephenate => H2O + CO2 + Phenylpyruvate | cytoplasm | 4.2.1.51, 4.2.1.91 | Propionibacterium_propionicum_F0230a.CDS.341 | -
rxn10158_c0: Fumarate transport via proton symport (3 H) | 3 H+ (S_cpd00067_ext) + Fumarate (S_cpd00106_ext) => 3 H+ (S_cpd00067_c0) + Fumarate (S_cpd00106_c0) | cytoplasm | - | Propionibacterium_propionicum_F0230a.CDS.1092 or Propionibacterium_propionicum_F0230a.CDS.1093 | -
rxn05508_c0: L-asparagine transport in via proton symport | H+ (S_cpd00067_ext) + L-Asparagine (S_cpd00132_ext) <=> H+ (S_cpd00067_c0) + L-Asparagine (S_cpd00132_c0) | cytoplasm | - | Transporters_added_without_gene_assignment | -
rxn00867_c0: L-Histidine ammonia-lyase | L-Histidine => NH3 + Urocanate | cytoplasm | 4.3.1.3 | Propionibacterium_propionicum_F0230a.CDS.870 | -
rxn02085_c0: 4,5-Dihydro-4-oxo-5-imidazolepropanoate hydro-lyase | 4-Imidazolone-5-propanoate <=> H2O + Urocanate | cytoplasm | 4.2.1.49 | Propionibacterium_propionicum_F0230a.CDS.868 | -
rxn00509_c0: Succinate-semialdehyde:NADP+ oxidoreductase | H2O + NADP + 4-Oxobutanoate => NADPH + Succinate + 2 H+ | cytoplasm | 1.2.1.16, 1.2.1.79 | Propionibacterium_propionicum_F0230a.CDS.1589 | -
rxn01101_c0: 3-Phospho-D-glycerate:NAD+ 2-oxidoreductase | NAD + 3-Phosphoglycerate <=> NADH + H+ + 3-Phosphonooxypyruvate | cytoplasm | 1.1.1.95 | Propionibacterium_propionicum_F0230a.CDS.53 or Propionibacterium_propionicum_F0230a.CDS.1424 | -
rxn02374_c0: L-glutamate 5-semialdehyde dehydratase (spontaneous) | L-Glutamate5-semialdehyde => H2O + H+ + 1-Pyrroline-5-carboxylate | cytoplasm | - | none (spontaneous) | -
rxn00929_c0: L-Proline:NAD+ 5-oxidoreductase | NAD + L-Proline <=> NADH + H+ + 1-Pyrroline-5-carboxylate | cytoplasm | 1.5.1.2 | Propionibacterium_propionicum_F0230a.CDS.454 | -
rxn09188_c0: Proline dehydrogenase | FAD + L-Proline <=> FADH2 + 1-Pyrroline-5-carboxylate | cytoplasm | 1.5.99.8 | Propionibacterium_propionicum_F0230a.CDS.450 or Propionibacterium_propionicum_F0230a.CDS.2684 | -
rxn00503_c0: L-1-Pyrroline-5-carboxylate:NAD+ oxidoreductase | 2 H2O + NAD + 1-Pyrroline-5-carboxylate => NADH + L-Glutamate + H+ | cytoplasm | 1.5.1.12 | Propionibacterium_propionicum_F0230a.CDS.2684 | -
rxn00931_c0: L-Proline:NADP+ 5-oxidoreductase | NADPH + H+ + 1-Pyrroline-5-carboxylate => NADP + L-Proline | cytoplasm | 1.5.1.2 | Propionibacterium_propionicum_F0230a.CDS.454 | -
rxn05221_c0: Na+:proline symport | L-Proline (S_cpd00129_ext) + Na+ (S_cpd00971_ext) <=> L-Proline (S_cpd00129_c0) + Na+ (S_cpd00971_c0) | cytoplasm | - | Propionibacterium_propionicum_F0230a.CDS.2070 | -
rxn05638_c0: L-proline transport in via proton symport | H+ (S_cpd00067_ext) + L-Proline (S_cpd00129_ext) <=> H+ (S_cpd00067_c0) + L-Proline (S_cpd00129_c0) | cytoplasm | - | Transporters_added_without_gene_assignment | -
rxnnew89_c0: Spontaneous 5-oxoproline formation from glutamyl 5-phosphate | L-Glutamyl 5-phosphate => Phosphate + 2 H+ + 5-Oxoproline | cytoplasm | - | none (spontaneous) | -
rxn03031_c0: Succinyl-CoA:2,3,4,5-tetrahydropyridine-2,6-dicarboxylate | H2O + Succinyl-CoA + tetrahydrodipicolinate <=> CoA + N-Succinyl-L-2-amino-6-oxopimelate | cytoplasm | 2.3.1.117 | Propionibacterium_propionicum_F0230a.CDS.1208 | -
rxn00902_c0: 3-Carboxy-3-hydroxy-4-methylpentanoate 3-methyl-2-oxobutanoate-lyase | H2O + Acetyl-CoA + 3-Methyl-2-oxobutanoate => CoA + H+ + 2-Isopropylmalate | cytoplasm | 2.3.3.13, 4.1.3.12 | Propionibacterium_propionicum_F0230a.CDS.1751 | -
rxn02789_c0: 2-Isopropylmalate hydro-lyase | 2-Isopropylmalate <=> H2O + 2-Isopropylmaleate | cytoplasm | 4.2.1.33 | Propionibacterium_propionicum_F0230a.CDS.1388 and Propionibacterium_propionicum_F0230a.CDS.1389 | -
rxn02811_c0: 3-Isopropylmalate hydro-lyase | 3-Isopropylmalate <=> H2O + 2-Isopropylmaleate | cytoplasm | 4.2.1.33 | Propionibacterium_propionicum_F0230a.CDS.1388 and Propionibacterium_propionicum_F0230a.CDS.1389 | -
rxn00216_c0: ATP:D-glucose 6-phosphotransferase | ATP + D-Glucose <=> ADP + D-glucose-6-phosphate | cytoplasm | 2.7.1.1, 2.7.1.2 | Propionibacterium_propionicum_F0230a.CDS.1713 or Propionibacterium_propionicum_F0230a.CDS.309 | -
rxn00606_c0: alpha,alpha-Trehalose-6-phosphate phosphoglucohydrolase | H2O + Trehalose 6-phosphate <=> D-Glucose + D-glucose-6-phosphate | cytoplasm | 3.2.1.122, 3.2.1.93 | Propionibacterium_propionicum_F0230a.CDS.320 | -
rxn00816_c0: Lactose galactohydrolase | H2O + LACT <=> D-Glucose + Galactose | cytoplasm | 3.2.1.108, 3.2.1.23 | Propionibacterium_propionicum_F0230a.CDS.2869 or Propionibacterium_propionicum_F0230a.CDS.830 | -
rxn09978_c0: beta-glucosidase (methyl-alpha-D-glucoside) | H2O + alpha-Methyl-D-glucoside <=> D-Glucose + Methanol | cytoplasm | 3.2.1.21 | Propionibacterium_propionicum_F0230a.CDS.1609 | -
rxn01132_c0: Maltose:orthophosphate 1-beta-D-glucosyltransferase | Phosphate + H+ + Maltose <=> D-Glucose + beta-D-Glucose 1-phosphate | cytoplasm | 2.4.1.8 | Propionibacterium_propionicum_F0230a.CDS.1903 | -
rxn09979_c0: beta-glucosidase | H2O + beta-Methylglucoside <=> D-Glucose + Methanol | cytoplasm | 3.2.1.21 | Propionibacterium_propionicum_F0230a.CDS.1609 | -
rxn00817_c0: alpha-D-Glucoside glucohydrolase | H2O + Melibiose <=> D-Glucose + Galactose | cytoplasm | 3.2.1.22 | Propionibacterium_propionicum_F0230a.CDS.1477 | -
rxn01966_c0: alpha,alpha-Trehalose:orthophosphate beta-D-glucosyltransferase | Phosphate + H+ + TRHL <=> D-Glucose + beta-D-Glucose 1-phosphate | cytoplasm | 2.4.1.64 | Propionibacterium_propionicum_F0230a.CDS.1903 | -
rxn10852_c0: 6-phospho-beta-galactosidase | H2O + Lactose-6-phosphate <=> D-Glucose + 6-Phospho-D-galactose | cytoplasm | 3.2.1.85 | Propionibacterium_propionicum_F0230a.CDS.2188 | -
rxn02318_c0: D-Galactose 6-phosphate ketol-isomerase | 6-Phospho-D-galactose <=> D-Tagatose 6-phosphate | cytoplasm | 5.3.1.26 | Propionibacterium_propionicum_F0230a.CDS.953 | -
rxn02314_c0: ATP:D-tagatose-6-phosphate 1-phosphotransferase | ATP + D-Tagatose 6-phosphate <=> ADP + D-Tagatose 1,6-biphosphate | cytoplasm | 2.7.1.11, 2.7.1.144, 2.7.1.56 | Propionibacterium_propionicum_F0230a.CDS.38 | -
rxn02094_c0: ATP:D-tagatose 6-phosphotransferase | ATP + D-Tagatose <=> ADP + D-Tagatose 6-phosphate | cytoplasm | 2.7.1.101 | Propionibacterium_propionicum_F0230a.CDS.1250 | -
rxn11877_c0: rxn11877 | H2O + D-Galactosamine 6-phosphate <=> NH3 + D-Tagatose 6-phosphate | cytoplasm | 5.3.1.- | Propionibacterium_propionicum_F0230a.CDS.774 | -
rxn00808_c0: ATP:D-galactose 1-phosphotransferase | ATP + Galactose <=> ADP + D-Galactose 1-phosphate | cytoplasm | 2.7.1.6 | Propionibacterium_propionicum_F0230a.CDS.2476 or Propionibacterium_propionicum_F0230a.CDS.1433 | -
rxn10570_c0: Methanol diffusion | Methanol (S_cpd00116_ext) <=> Methanol (S_cpd00116_c0) | cytoplasm | - | Transporters_added_without_gene_assignment | -
rxn12575_c0: D-Glucose 6-phosphate transport via proton symport | H+ (S_cpd00067_ext) + D-glucose-6-phosphate (S_cpd00079_ext) <=> H+ (S_cpd00067_c0) + D-glucose-6-phosphate (S_cpd00079_c0) | cytoplasm | - | Transporters_added_without_gene_assignment | -
rxn00634_c0: D-Glucitol:NAD+ 2-oxidoreductase | NAD + Sorbitol <=> NADH + H+ + D-Fructose | cytoplasm | 1.1.1.124, 1.1.1.138, 1.1.1.14 | Propionibacterium_propionicum_F0230a.CDS.1252 | -
rxn00547_c0: ATP:D-fructose 6-phosphotransferase | ATP + D-Fructose => ADP + D-fructose-6-phosphate | cytoplasm | 2.7.1.1, 2.7.1.4 | Propionibacterium_propionicum_F0230a.CDS.1795 or Propionibacterium_propionicum_F0230a.CDS.2564 | -
rxn11342_c0: rxn11342 | Phosphoenolpyruvate + Galactose => Pyruvate + 6-Phospho-D-galactose | cytoplasm | - | (Propionibacterium_propionicum_F0230a.CDS.1249 or Propionibacterium_propionicum_F0230a.CDS.897) and (Propionibacterium_propionicum_F0230a.CDS.1248 or Propionibacterium_propionicum_F0230a.CDS.504) and (Propionibacterium_propionicum_F0230a.CDS.897 or Propionibacterium_propionicum_F0230a.CDS.898) | -
rxn00649_c0: O3-Acetyl-L-serine acetate-lyase (adding hydrogen sulfide) | H2S + O-Acetyl-L-serine => Acetate + H+ + L-Cysteine | cytoplasm | 2.5.1.47, 2.5.1.65 | Propionibacterium_propionicum_F0230a.CDS.2168 | -
rxn05957_c0: O-Succinyl-L-homoserine succinate-lyase (adding cysteine) | H2S + O-Succinyl-L-homoserine => Succinate + H+ + Homocysteine | cytoplasm | 2.5.1.-, 2.5.1.48 | Propionibacterium_propionicum_F0230a.CDS.745 | -
rxn10541_c0: h2s transport (diffusion) | H2S (S_cpd00239_ext) <=> H2S (S_cpd00239_c0) | cytoplasm | - | Transporters_added_without_gene_assignment | -
rxn00740_c0: O-Succinyl-L-homoserine succinate-lyase (adding cysteine) | H2O + O-Succinyl-L-homoserine => NH3 + Succinate + H+ + 2-Oxobutyrate | cytoplasm | 2.5.1.48, 4.3.1.- | Propionibacterium_propionicum_F0230a.CDS.745 | -
rxn01974_c0: LL-2,6-Diaminoheptanedioate 2-epimerase | LL-2,6-Diaminopimelate <=> meso-2,6-Diaminopimelate | cytoplasm | 5.1.1.7 | Propionibacterium_propionicum_F0230a.CDS.1413 | -
rxn00313_c0: meso-2,6-Diaminoheptanedioate carboxy-lyase | H+ + meso-2,6-Diaminopimelate => CO2 + L-Lysine | cytoplasm | 4.1.1.20 | Propionibacterium_propionicum_F0230a.CDS.1437 | -
rxn09674_c0: L-lysine reversible transport via proton symport | L-Lysine (S_cpd00039_ext) + H+ (S_cpd00067_ext) <=> L-Lysine (S_cpd00039_c0) + H+ (S_cpd00067_c0) | cytoplasm | - | Transporters_added_without_gene_assignment | -
rxn01485_c0: D-Glucosamine 1-phosphate 1,6-phosphomutase | D-Glucosamine1-phosphate <=> D-Glucosamine phosphate | cytoplasm | 5.4.2.10 | Propionibacterium_propionicum_F0230a.CDS.2215 | -
rxn00552_c0: D-Glucosamine-6-phosphate ketol-isomerase(deaminating) | H2O + D-Glucosamine phosphate => NH3 + D-fructose-6-phosphate | cytoplasm | 3.5.99.6 | Propionibacterium_propionicum_F0230a.CDS.759 | -
rxn00178_c0: Acetyl-CoA:acetyl-CoA C-acetyltransferase | 2 Acetyl-CoA <=> CoA + Acetoacetyl-CoA | cytoplasm | 2.3.1.9 | Propionibacterium_propionicum_F0230a.CDS.1131 | -
rxn00598_c0: Succinyl-CoA:acetyl-CoA C-acyltransferase | Acetyl-CoA + Succinyl-CoA <=> CoA + 3-Oxoadipyl-CoA | cytoplasm | 2.3.1.-, 2.3.1.16, 2.3.1.174 | Propionibacterium_propionicum_F0230a.CDS.1131 | -
rxn06672_c0: biotin-carboxyl-carrier-protein:carbon-dioxide ligase (ADP-forming) | ATP + H2CO3 + Holo-[carboxylase] <=> ADP + Phosphate + H+ + Carboxybiotin-carboxyl-carrier protein | cytoplasm | 6.3.4.14 | Propionibacterium_propionicum_F0230a.CDS.977 or Propionibacterium_propionicum_F0230a.CDS.962 | -
rxn00474_c0: L-Serine hydro-lyase (adding indoleglycerol-phosphate) | L-Serine + indol => H2O + L-Tryptophan | cytoplasm | 4.2.1.122, 4.2.1.20 | Propionibacterium_propionicum_F0230a.CDS.1714 and (Propionibacterium_propionicum_F0230a.CDS.572 or Propionibacterium_propionicum_F0230a.CDS.1715) | -
rxn10176_c0: Indole transport via proton symport, reversible | H+ (S_cpd00067_ext) + indol (S_cpd00359_ext) <=> H+ (S_cpd00067_c0) + indol (S_cpd00359_c0) | cytoplasm | - | Transporters_added_without_gene_assignment | -
rxn00831_c0: Inosine 5'-monophosphate phosphohydrolase | H2O + IMP => Phosphate + H+ + Inosine | cytoplasm | 3.1.3.5, 3.1.3.99 | Propionibacterium_propionicum_F0230a.CDS.300 or Propionibacterium_propionicum_F0230a.CDS.1790 or Propionibacterium_propionicum_F0230a.CDS.2764 | -
rxn00789_c0: 1-(5-Phospho-D-ribosyl)-ATP:pyrophosphate phosphoribosyl-transferase | ATP + PRPP => PPi + Phosphoribosyl-ATP | cytoplasm | 2.4.2.17 | Propionibacterium_propionicum_F0230a.CDS.2086 | -
rxn02834_c0: Phosphoribosyl-ATP pyrophosphohydrolase | H2O + Phosphoribosyl-ATP => PPi + Phosphoribosyl-AMP | cytoplasm | 3.6.1.31 | Propionibacterium_propionicum_F0230a.CDS.2087 and Propionibacterium_propionicum_F0230a.CDS.1718 | -
rxn02835_c0: 1-(5-phospho-D-ribosyl)-AMP 1,6-hydrolase | H2O + Phosphoribosyl-AMP <=> phosphoribosylformiminoaicar-phosphate | cytoplasm | 3.5.4.19 | Propionibacterium_propionicum_F0230a.CDS.2087 or Propionibacterium_propionicum_F0230a.CDS.1718 | -
rxn03175_c0: N-(5'-Phospho-D-ribosylformimino)-5-amino-1- | phosphoribosylformiminoaicar-phosphate <=> phosphoribulosylformimino-AICAR-phosphate | cytoplasm | 5.3.1.16 | Propionibacterium_propionicum_F0230a.CDS.1692 | -
rxn00165_c0: L-serine ammonia-lyase | L-Serine => NH3 + Pyruvate | cytoplasm | 4.2.1.13, 4.3.1.17, 4.3.1.19 | Propionibacterium_propionicum_F0230a.CDS.1816 and Propionibacterium_propionicum_F0230a.CDS.1816 | -
rxn05307_c0: SERt2 | L-Serine (S_cpd00054_ext) + H+ (S_cpd00067_ext) <=> L-Serine (S_cpd00054_c0) + H+ (S_cpd00067_c0) | cytoplasm | 2.A.42.-.- | Propionibacterium_propionicum_F0230a.CDS.1582 or Propionibacterium_propionicum_F0230a.CDS.928 | -
rxn00351_c0: gamma-L-Glutamyl-L-cysteine:glycine ligase (ADP-forming) | ATP + Glycine + gamma-Glutamylcysteine => ADP + Phosphate + GSH + H+ | cytoplasm | 6.3.2.3 | Propionibacterium_propionicum_F0230a.CDS.915 | -
rxn05582_c0: glycine transport in/out via proton symport | Glycine (S_cpd00033_ext) + H+ (S_cpd00067_ext) <=> Glycine (S_cpd00033_c0) + H+ (S_cpd00067_c0) | cytoplasm | 2.A.3.1.- | Propionibacterium_propionicum_F0230a.CDS.1582 or Propionibacterium_propionicum_F0230a.CDS.928 | -
rxn05301_c0: TYRt6 | H+ (S_cpd00067_ext) + L-Tyrosine (S_cpd00069_ext) <=> H+ (S_cpd00067_c0) + L-Tyrosine (S_cpd00069_c0) | cytoplasm | 2.A.3.1.- | Propionibacterium_propionicum_F0230a.CDS.683 | -
rxn05306_c0: PHEt6 | L-Phenylalanine (S_cpd00066_ext) + H+ (S_cpd00067_ext) <=> L-Phenylalanine (S_cpd00066_c0) + H+ (S_cpd00067_c0) | cytoplasm | 2.A.3.1.- | Propionibacterium_propionicum_F0230a.CDS.683 | -
rxn05202_c0: Xanthine ion-coupled transport | H+ (S_cpd00067_ext) + XAN (S_cpd00309_ext) <=> H+ (S_cpd00067_c0) + XAN (S_cpd00309_c0) | cytoplasm | 2.A.40.-.- | Transporters_added_without_gene_assignment | -
rxn05199_c0: Uridine ion-coupled transport | H+ (S_cpd00067_ext) + Uridine (S_cpd00249_ext) <=> H+ (S_cpd00067_c0) + Uridine (S_cpd00249_c0) | cytoplasm | - | Transporters_added_without_gene_assignment | -
rxn03409_c0: Undecaprenyl-diphospho-N-acetylmuramoyl-(N-acetylglucosamine)- | ATP + NH3 + Undecaprenyl-diphospho-N-acetylmuramoyl-N-acetylglucosamine-L-ala-D-glu-meso-2-6-diaminopimeloyl-D-ala-D-ala => ADP + Phosphate + H+ + Undecaprenyl-diphospho-N-acetylmuramoyl-(N-acetylglucosamine)-L-alanyl-D-glutaminyl-meso-2,6-diaminopimeloyl-D-alanyl-D-alanine | cytoplasm | 6.3.1.2 | Propionibacterium_propionicum_F0230a.CDS.2669 or Propionibacterium_propionicum_F0230a.CDS.1256 or Propionibacterium_propionicum_F0230a.CDS.1243 | -
rxn00292_c0: UDP-N-acetyl-D-glucosamine 2-epimerase | H2O + UDP-N-acetylglucosamine => UDP + N-Acetyl-D-mannosamine | cytoplasm | 3.2.1.183, 5.1.3.14 | Propionibacterium_propionicum_F0230a.CDS.2277 | -
rxn00897_c0: N-Acyl-D-glucosamine 2-epimerase | N-Acetyl-D-glucosamine <=> N-Acetyl-D-mannosamine | cytoplasm | 2.7.1.59, 5.1.3.8 | Propionibacterium_propionicum_F0230a.CDS.2263 | -
rxn10307_c0: palmitoyl-lipoteichoic acid synthesis (n=24), linked, N-acetylglucosamine substituted | 24 UDP-N-acetylglucosamine + Palmitoyllipoteichoic acid (n-24), linked, unsubstituted <=> 24 UDP + Palmitoyllipoteichoic acid (n-24), linked, N-acetyl-D-glucosamine | cytoplasm | 2.7.8.- | Propionibacterium_propionicum_F0230a.CDS.1445 | -
rxn10312_c0: isotetradecanoyl-lipoteichoic acid synthesis (n=24), linked, N-acetylglucosamine substituted | 24 UDP-N-acetylglucosamine + Isotetradecanoyllipoteichoic acid (n-24), linked, unsubstituted <=> 24 UDP + Isotetradecanoyllipoteichoic acid (n-24), linked, N-acetyl-D-glucosamine | cytoplasm | 2.7.8.- | Propionibacterium_propionicum_F0230a.CDS.1445 | -
rxn10310_c0: isoheptadecanoyl-lipoteichoic acid synthesis (n=24), linked, N-acetylglucosamine substituted | 24 UDP-N-acetylglucosamine + Isoheptadecanoyllipoteichoic acid (n-24), linked, unsubstituted <=> 24 UDP + Isoheptadecanoyllipoteichoic acid (n-24), linked, N-acetyl-D-glucosamine | cytoplasm | 2.7.8.- | Propionibacterium_propionicum_F0230a.CDS.1445 | -
rxn00297_c0: UDP-N-acetyl-D-glucosamine 2-epimerase | UDP-N-acetylglucosamine <=> UDP-N-acetyl-D-mannosamine | cytoplasm | 5.1.3.14 | Propionibacterium_propionicum_F0230a.CDS.2277 | -
rxn10314_c0: anteisopentadecanoyl-lipoteichoic acid synthesis (n=24), linked, N-acetylglucosamine substituted | 24 UDP-N-acetylglucosamine + Anteisopentadecanoyllipoteichoic acid (n-24), linked, unsubstituted <=> 24 UDP + Anteisopentadecanoyllipoteichoic acid (n-24), linked, N-acetyl-D-glucosamine | cytoplasm | 2.7.8.- | Propionibacterium_propionicum_F0230a.CDS.1445 | -
rxn10313_c0: isopentadecanoyl-lipoteichoic acid synthesis (n=24), linked, N-acetylglucosamine substituted | 24 UDP-N-acetylglucosamine + Isopentadecanoyllipoteichoic acid (n-24), linked, unsubstituted <=> 24 UDP + Isopentadecanoyllipoteichoic acid (n-24), linked, N-acetyl-D-glucosamine | cytoplasm | 2.7.8.- | Propionibacterium_propionicum_F0230a.CDS.1445 | -
rxn00298_c0: UDP-N-acetyl-D-glucosamine:NAD+ 6-oxidoreductase | H2O + 2 NAD + UDP-N-acetylglucosamine <=> 2 NADH + 3 H+ + UDP-N-acetyl-D-glucosaminouronate | cytoplasm | 1.1.1.136 | Propionibacterium_propionicum_F0230a.CDS.3034 | -
rxn05634_c0: propionate transport in/out via proton symport | H+ (S_cpd00067_ext) + Propionate (S_cpd00141_ext) <=> H+ (S_cpd00067_c0) + Propionate (S_cpd00141_c0) | cytoplasm | 2.A.20.-.- | Transporters_added_without_gene_assignment | -
rxn01917_c0: ATP:N-acetyl-L-glutamate 5-phosphotransferase | ATP + H+ + N-Acetyl-L-glutamate => ADP + n-acetylglutamyl-phosphate | cytoplasm | 2.7.2.8 | Propionibacterium_propionicum_F0230a.CDS.2064 | -
rxn02465_c0: N-Acetyl-L-glutamate-5-semialdehyde:NADP+ 5-oxidoreductase | NADPH + n-acetylglutamyl-phosphate => NADP + Phosphate + 2-Acetamido-5-oxopentanoate | cytoplasm | 1.2.1.38 | Propionibacterium_propionicum_F0230a.CDS.2066 | -
rxn02230_c0: 3-mercaptopyruvate:cyanide sulfurtransferase | HCN + Mercaptopyruvate => Pyruvate + H+ + Thiocyanate | cytoplasm | 2.8.1.2 | Propionibacterium_propionicum_F0230a.CDS.1632 | -
rxn01388_c0: isocitrate hydro-lyase | Isocitrate <=> H2O + cis-Aconitate | cytoplasm | 4.2.1.3 | Propionibacterium_propionicum_F0230a.CDS.1579 | -
rxn00974_c0: citrate hydro-lyase | Citrate <=> H2O + cis-Aconitate | cytoplasm | 4.2.1.3, 4.2.1.4 | Propionibacterium_propionicum_F0230a.CDS.1579 | -
rxn02832_c0: O-succinylbenzoate-CoA synthase | SHCHC => H2O + Succinylbenzoate | cytoplasm | 4.2.1.113 | Propionibacterium_propionicum_F0230a.CDS.2470 | -
rxn02831_c0: O-Succinylbenzoate:CoA ligase (AMP-forming) | ATP + CoA + H+ + Succinylbenzoate => PPi + AMP + Succinylbenzoyl-CoA | cytoplasm | 6.2.1.26 | Propionibacterium_propionicum_F0230a.CDS.2472 | -
rxn05024_c0: rxn05024 | H+ + Succinylbenzoyl-CoA => H2O + 1,4-Dihydroxy-2-naphthoyl-CoA | cytoplasm | 4.1.3.36 | Propionibacterium_propionicum_F0230a.CDS.3022 | -
rxn02898_c0: O-Succinylbenzoyl-CoA 1,4-dihydroxy-2-naphthoate-lyase | Succinylbenzoyl-CoA => CoA + 1-4-Dihydroxy-2-naphthoate | cytoplasm | 4.1.3.36 | Propionibacterium_propionicum_F0230a.CDS.3022 | -
rxn01256_c0: Chorismate pyruvatemutase | Chorismate => Prephenate | cytoplasm | 5.4.99.5 | Propionibacterium_propionicum_F0230a.CDS.2181 | -
rxn00726_c0: Chorismate pyruvate-lyase (amino-accepting) | NH3 + Chorismate => H2O + Pyruvate + H+ + Anthranilate | cytoplasm | 4.1.3.27 | Propionibacterium_propionicum_F0230a.CDS.2797 and Propionibacterium_propionicum_F0230a.CDS.1717 | -
rxn05602_c0: L-lactate reversible transport via proton symport | H+ (S_cpd00067_ext) + L-Lactate (S_cpd00159_ext) <=> H+ (S_cpd00067_c0) + L-Lactate (S_cpd00159_c0) | cytoplasm | - | Propionibacterium_propionicum_F0230a.CDS.1312 | -
rxnnew02_c0: (S)-Lactate:ferricytochrome-b 2-oxidoreductase c0 (cytochrome B) | FAD + L-Lactate => Pyruvate + FADH2 | cytoplasm | - | Propionibacterium_propionicum_F0230a.CDS.1314 and Propionibacterium_propionicum_F0230a.CDS.1315 and Propionibacterium_propionicum_F0230a.CDS.1313 | -
rxn05577_c0: glyoxylate transport in via proton symport | Glyoxalate (S_cpd00040_ext) + H+ (S_cpd00067_ext) <=> Glyoxalate (S_cpd00040_c0) + H+ (S_cpd00067_c0) | cytoplasm | - | Transporters_added_without_gene_assignment | -
rxn10335_c0: myristoyl-cardiolipin synthase | 2 Phosphatidylglycerol ditetradecanoyl <=> Glycerol + Myristoylcardiolipin (B. subtilis) | cytoplasm | - | Propionibacterium_propionicum_F0230a.CDS.2155 | -
rxn10342_c0: isohexadecanoyl-cardiolipin synthase | 2 Diisohexadecanoylphosphatidylglycerol <=> Glycerol + Isohexadecanoylcardiolipin (B. subtilis) | cytoplasm | - | Propionibacterium_propionicum_F0230a.CDS.2155 | -
rxn10339_c0: isotetradecanoyl-cardiolipin synthase | 2 Diisotetradecanoylphosphatidylglycerol <=> Glycerol + Isotetradecanoylcardiolipin (B. subtilis) | cytoplasm | - | Propionibacterium_propionicum_F0230a.CDS.2155 | -
rxn10336_c0: stearoyl-cardiolipin synthase | 2 Phosphatidylglycerol dioctadecanoyl <=> Glycerol + Stearoylcardiolipin (B. subtilis) | cytoplasm | - | Propionibacterium_propionicum_F0230a.CDS.2155 | -
rxn05581_c0: glycerol transport in/out via diffusion reversible | Glycerol (S_cpd00100_c0) <=> Glycerol (S_cpd00100_ext) | cytoplasm | - | Propionibacterium_propionicum_F0230a.CDS.2496 | -
rxn00768_c0: Glycerol hydro-lyase | Glycerol => H2O + |3-Hydroxypropanal| | cytoplasm | 4.2.1.30 | Propionibacterium_propionicum_F0230a.CDS.3055 and Propionibacterium_propionicum_F0230a.CDS.3053 and Propionibacterium_propionicum_F0230a.CDS.3054 | -
rxnnew84_c0: Propanal dehydrogenase | NAD + CoA + |3-Hydroxypropanal| => NADH + H+ + |3-Hydroxypropanoyl-CoA| | cytoplasm | - | Propionibacterium_propionicum_F0230a.CDS.3065 | -
rxnnew102_c0: acetyl-CoA:phosphate acetyltransferase | Phosphate + H+ + |3-Hydroxypropanoyl-CoA| <=> CoA + |3-Hydroxypropanal phosphate| | cytoplasm | - | Propionibacterium_propionicum_F0230a.CDS.307 | -
rxnnew101_c0: ATP:acetate phosphotransferase | ATP + H+ + |Hydracrylic acid| <=> ADP + |3-Hydroxypropanal phosphate| | cytoplasm | - | Propionibacterium_propionicum_F0230a.CDS.304 | -
rxn05536_c0: Dipeptide transport via ABC system (met-ala) | H2O + ATP + met-L-ala-L => ADP + Phosphate + H+ + met-L-ala-L | cytoplasm | 3.A.1.5.- | - | -
rxn05168_c0: L-Valine-ABC transport | H2O + ATP + L-Valine => ADP + Phosphate + H+ + L-Valine | cytoplasm | 3.6.3.22 | (Propionibacterium_propionicum_F0230a.CDS.24 or Propionibacterium_propionicum_F0230a.CDS.864) and Propionibacterium_propionicum_F0230a.CDS.866 and Propionibacterium_propionicum_F0230a.CDS.864 and Propionibacterium_propionicum_F0230a.CDS.865 | -
rxn05669_c0: L-valine transport in via proton symport | H+ (S_cpd00067_ext) + L-Valine (S_cpd00156_ext) <=> H+ (S_cpd00067_c0) + L-Valine (S_cpd00156_c0) | cytoplasm | - | Transporters_added_without_gene_assignment | -
rxn05544_c0: Dipeptide transport via ABC system (ala-leu) | H2O + ATP + Ala-Leu => ADP + Phosphate + H+ + Ala-Leu | cytoplasm | 3.6.3.23, 3.A.1.5.- | - | -
rxn12643_c0: aminopeptidase | H2O + Ala-Leu => L-Alanine + L-Leucine | cytoplasm | 3.4.13.18 | Propionibacterium_propionicum_F0230a.CDS.1908 or Propionibacterium_propionicum_F0230a.CDS.2274 or Propionibacterium_propionicum_F0230a.CDS.1237 or Propionibacterium_propionicum_F0230a.CDS.2135 | -
rxn05549_c0: Deoxyribose transport via ABC system | H2O + ATP + Thyminose => ADP + Phosphate + H+ + Thyminose | cytoplasm | 3.6.3.17 | - | -
rxn01987_c0: Deoxyribokinase | ADP + deoxyribose-5-phosphate <=> ATP + Thyminose | cytoplasm | 2.7.1.15 | Propionibacterium_propionicum_F0230a.CDS.486 | -
rxn12579_c0: Deoxyribose transport via proton symport | H+ (S_cpd00067_ext) + Thyminose (S_cpd01242_ext) <=> H+ (S_cpd00067_c0) + Thyminose (S_cpd01242_c0) | cytoplasm | - | Transporters_added_without_gene_assignment | -
rxn12848_c0: Gly-Cys ABC transporters | H2O + ATP + Gly-Cys => ADP + Phosphate + H+ + Gly-Cys | cytoplasm | 3.A.1.5.- | - | -
rxn05614_c0: L-methionine R-oxide transport via ABC system | H2O + ATP + L-methionine R-oxide => ADP + Phosphate + H+ + L-methionine R-oxide | cytoplasm | - | Propionibacterium_propionicum_F0230a.CDS.2581 and Propionibacterium_propionicum_F0230a.CDS.2582 and Propionibacterium_propionicum_F0230a.CDS.2583 | -
rxn05557_c0: iron (III) dicitrate transport via ABC system | H2O + ATP + 2 Citrate + fe3 => ADP + Phosphate + H+ + 2 Citrate + fe3 | cytoplasm | - | Propionibacterium_propionicum_F0230a.CDS.840 | -
rxn07584_c0: ATP:lipoate adenylyltransferase | ATP + H+ + Lipoate => PPi + Lipoyl-AMP | cytoplasm | 2.7.7.63 | Propionibacterium_propionicum_F0230a.CDS.635 | -
rxn00302_c0: GTP 7,8-8,9-dihydrolase | H2O + GTP => Formamidopyrimidine nucleoside triphosphate | cytoplasm | 3.5.4.16 | Propionibacterium_propionicum_F0230a.CDS.430 | -
rxn05145_c0: Orthophosphate-ABC transport | H2O + ATP + Phosphate => ADP + 2 Phosphate + H+ | cytoplasm | 3.6.3.27, 3.A.1.7.-, 7.3.2.1 | Propionibacterium_propionicum_F0230a.CDS.463 and Propionibacterium_propionicum_F0230a.CDS.465 and Propionibacterium_propionicum_F0230a.CDS.464 and Propionibacterium_propionicum_F0230a.CDS.466 | -
rxn12851_c0: Gly-Try ABC transporters | H2O + ATP + Gly-Tyr => ADP + Phosphate + H+ + Gly-Tyr | cytoplasm | 3.A.1.5.- | - | -
rxn05651_c0: sulfate transport in via proton symport | Sulfate (S_cpd00048_ext) + H+ (S_cpd00067_ext) => Sulfate (S_cpd00048_c0) + H+ (S_cpd00067_c0) | cytoplasm | 2.A.53.-.- | Transporters_added_without_gene_assignment | -
rxn01807_c0: ATP:pyridoxal 5'-phosphotransferase | ATP + PM <=> ADP + Pyridoxamine phosphate | cytoplasm | 2.7.1.35 | Propionibacterium_propionicum_F0230a.CDS.1615 | -
rxn00208_c0: Pyridoxamine-5'-phosphate:oxygen oxidoreductase (deaminating) | H2O + O2 + Pyridoxamine phosphate => NH3 + Pyridoxal phosphate + H2O2 | cytoplasm | 1.4.3.5 | Propionibacterium_propionicum_F0230a.CDS.1024 | -
rxn00124_c0: ATP:pyridoxal 5'-phosphotransferase | ATP + Pyridoxal <=> ADP + Pyridoxal phosphate | cytoplasm | 2.7.1.35 | Propionibacterium_propionicum_F0230a.CDS.1615 | -
rxn05149_c0: Manganese-ABC transport | H2O + ATP + Mn2+ => ADP + Phosphate + Mn2+ + H+ | cytoplasm | 3.6.3.35, 3.A.1.15.-, 7.2.2.c | - | -
rxn05649_c0: D-serine transport in/out via proton symport | H+ (S_cpd00067_ext) + D-Serine (S_cpd00550_ext) <=> H+ (S_cpd00067_c0) + D-Serine (S_cpd00550_c0) | cytoplasm | 2.A.3.1.- | Propionibacterium_propionicum_F0230a.CDS.1582 or Propionibacterium_propionicum_F0230a.CDS.928 | -
rxn00166_c0: D-serine ammonia-lyase | D-Serine => NH3 + Pyruvate | cytoplasm | 4.3.1.18 | Propionibacterium_propionicum_F0230a.CDS.796 | -
rxn05158_c0: sn-Glycerol ABC transport | H2O + ATP + Glycerol-3-phosphate => ADP + Phosphate + H+ + Glycerol-3-phosphate | cytoplasm | 3.6.3.20, 7.6.2.j | Propionibacterium_propionicum_F0230a.CDS.746 | -
rxn05596_c0: potassium transport out via proton antiport | H+ (S_cpd00067_ext) + K+ (S_cpd00205_c0) <=> H+ (S_cpd00067_c0) + K+ (S_cpd00205_ext) | cytoplasm | 2.A.37.-.- | Propionibacterium_propionicum_F0230a.CDS.1575 and Propionibacterium_propionicum_F0230a.CDS.1576 | -
rxn05539_c0: Dipeptide transport via ABC system (cgly) | H2O + ATP + Cys-Gly => ADP + Phosphate + H+ + Cys-Gly | cytoplasm | 3.6.3.23, 3.A.1.5.- | - | -
rxn08840_c0: Lysophospholipase L2 (2-acylglycerophosphoethanolamine, n-C14:1) | H2O + 2-Acyl-sn-glycero-3-phosphoethanolamine tetradec-7-enoyl => H+ + Glycerophosphoethanolamine + tetradecenoate | cytoplasm | 3.1.1.5 | Propionibacterium_propionicum_F0230a.CDS.2893 or Propionibacterium_propionicum_F0230a.CDS.2597 | -
rxn05249_c0: FACOAL150(ISO) | ATP + CoA + H+ + fa3 => PPi + AMP + fa3coa | cytoplasm | 6.2.1.3 | Propionibacterium_propionicum_F0230a.CDS.2888 or Propionibacterium_propionicum_F0230a.CDS.1921 or Propionibacterium_propionicum_F0230a.CDS.2415 or Propionibacterium_propionicum_F0230a.CDS.2899 | -
rxn02113_c0: 2-Acetolactate carboxy-lyase | H+ + ALCTT => CO2 + ACTN | cytoplasm | 4.1.1.5 | Propionibacterium_propionicum_F0230a.CDS.3233 | -
rxn02049_c0: (R)-Acetoin:NAD+ oxidoreductase | NADP + ACTN <=> NADPH + H+ + DTYL | cytoplasm | 1.1.1.-, 1.1.1.5 | Propionibacterium_propionicum_F0230a.CDS.1130 | -
rxn11325_c0: rxn11325 | DTYL (S_cpd00551_c0) <=> DTYL (S_cpd00551_ext) | cytoplasm | - | Transporters_added_without_gene_assignment | -
rxn10426_c0: (R)-acetoin transport via proton symport | H+ (S_cpd00067_ext) + ACTN (S_cpd00361_ext) <=> H+ (S_cpd00067_c0) + ACTN (S_cpd00361_c0) | cytoplasm | - | Transporters_added_without_gene_assignment | -
rxn01396_c0: ATP:pyridoxal 5'-phosphotransferase | ATP + Pyridoxol <=> ADP + Pyridoxine phosphate | cytoplasm | 2.7.1.-, 2.7.1.35 | Propionibacterium_propionicum_F0230a.CDS.1615 | -
rxn00209_c0: Pyridoxine 5-phosphate:oxygen oxidoreductase (deaminating) | O2 + Pyridoxine phosphate => Pyridoxal phosphate + H2O2 | cytoplasm | 1.4.3.5 | Propionibacterium_propionicum_F0230a.CDS.1024 | -
rxn05541_c0: Dipeptide transport via ABC system (ala-glu) | H2O + ATP + ala-L-glu-L => ADP + Phosphate + H+ + ala-L-glu-L | cytoplasm | 3.A.1.5.- | - | -
rxn05219_c0: L-Methionine ABC transport | H2O + ATP + L-Methionine => ADP + Phosphate + L-Methionine + H+ | cytoplasm | 3.6.3.22 | Propionibacterium_propionicum_F0230a.CDS.2581 and Propionibacterium_propionicum_F0230a.CDS.2582 and Propionibacterium_propionicum_F0230a.CDS.2583 | -
rxn08847_c0: Lysophospholipase L2 (2-acylglycerophosphoglycerol, n-C14:1) | H2O + 2-Acyl-sn-glycero-3-phosphoglycerol tetradec-7-enoyl => H+ + Glycerophosphoglycerol + tetradecenoate | cytoplasm | 3.1.1.5 | Propionibacterium_propionicum_F0230a.CDS.2893 or Propionibacterium_propionicum_F0230a.CDS.2597 | -
rxn01274_c0: S-(2-Hydroxyacyl)glutathione hydrolase | H2O + (R)-S-Lactoylglutathione => GSH + H+ + D-Lactate | cytoplasm | 3.1.2.6 | Propionibacterium_propionicum_F0230a.CDS.1674 | -
rxn00299_c0: GTP 7,8-8,9-dihydrolase | H2O + GTP => Formate + H+ + 7,8-Dihydroneopterin 3'-triphosphate | cytoplasm | 3.5.4.16 | Propionibacterium_propionicum_F0230a.CDS.430 | -
rxn08089_c0: 1-octadec-7-enoyl-sn-glycerol 3-phosphate O-acyltransferase (n-C18:1) | Octadecenoyl-ACP + 1-octadec-11-enoyl-sn-glycerol 3-phosphate => ACP + 1,2-dioctadec-11-enoyl-sn-glycerol 3-phosphate | cytoplasm | 2.3.1.51 | Propionibacterium_propionicum_F0230a.CDS.2115 or Propionibacterium_propionicum_F0230a.CDS.1689 or Propionibacterium_propionicum_F0230a.CDS.1390 or Propionibacterium_propionicum_F0230a.CDS.298 | -
rxn08312_c0: CDP-diacylglycerol synthetase (n-C18:1) | CTP + 1,2-dioctadec-11-enoyl-sn-glycerol 3-phosphate => PPi + CDP-1,2-dioctadec-11-enoylglycerol | cytoplasm | 2.7.7.41 | Propionibacterium_propionicum_F0230a.CDS.1148 | -
rxn08808_c0: Lysophospholipase L1 (2-acylglycerophosphoethanolamine, n-C18:0) (periplasm) | H2O + H+ + L-2-Lysophosphatidylethanolamine => Glycerophosphoethanolamine + ocdca | cytoplasm | 3.1.1.5 | Propionibacterium_propionicum_F0230a.CDS.2893 or Propionibacterium_propionicum_F0230a.CDS.2597 | -
rxn05537_c0: Dipeptide transport via ABC system (gly-asp) | H2O + ATP + gly-asp-L => ADP + Phosphate + H+ + gly-asp-L | cytoplasm | 3.6.3.23 | - | -
rxn02161_c0: ATP:L-rhamnulose 1-phosphotransferase | ATP + L-Rhamnulose <=> ADP + L-Rhamnulose 1-phosphate | cytoplasm | 2.7.1.5 | Propionibacterium_propionicum_F0230a.CDS.955 | -
rxn00303_c0: ATP:GTP 3'-pyrophosphotransferase | ATP + GTP <=> AMP + Guanosine 5'-triphosphate,3'-diphosphate | cytoplasm | 2.7.6.5 | Propionibacterium_propionicum_F0230a.CDS.1678 | -
rxn00222_c0: 1,4-beta-D-Glucan glucohydrolase | H2O + CELB => 2 D-Glucose | cytoplasm | 3.2.1.21, 3.2.1.74 | Propionibacterium_propionicum_F0230a.CDS.1609 | -
rxn00020_c0: beta-D-Glucoside glucohydrolase | H2O + CELB => 2 beta-D-Glucose | cytoplasm | 3.2.1.21 | Propionibacterium_propionicum_F0230a.CDS.1609 | -
rxn10113_c0: cytochrome oxidase bo3 (ubiquinol-8: 2.5 protons) | 0.5 O2 + 2 H+ + Ubiquinol-8 => H2O + 2 H+ + Ubiquinone-8 | cytoplasm | - | Propionibacterium_propionicum_F0230a.CDS.285 and Propionibacterium_propionicum_F0230a.CDS.286 | -
rxn02187_c0: 2-Acetolactate methylmutase | ALCTT <=> 2-Oxo-3-hydroxyisovalerate | cytoplasm | 5.4.99.3 | Propionibacterium_propionicum_F0230a.CDS.1372 | -
rxn03068_c0: (R)-2,3-Dihydroxy-3-methylbutanoate:NADP+ oxidoreductase | NADP + 2,3-Dihydroxy-isovalerate <=> NADPH + H+ + 2-Oxo-3-hydroxyisovalerate | cytoplasm | 1.1.1.86 | Propionibacterium_propionicum_F0230a.CDS.1372 | -
rxn01219_c0: ATP:CMP phosphotransferase | ATP + dCMP <=> ADP + dCDP | cytoplasm | 2.7.4.14, 2.7.4.25 | Propionibacterium_propionicum_F0230a.CDS.1636 | -
rxn05543_c0: Dipeptide transport via ABC system (ala-his) | H2O + ATP + Ala-His => ADP + Phosphate + H+ + Ala-His | cytoplasm | 3.6.3.23, 3.A.1.5.- | - | -
rxn12849_c0: Gly-Leu ABC transporters | H2O + ATP + Gly-Leu => ADP + Phosphate + H+ + Gly-Leu | cytoplasm | 3.A.1.5.- | - | -
rxn05160_c0: D-Ribose ABC transport | H2O + ATP + D-Ribose => ADP + Phosphate + H+ + D-Ribose | cytoplasm | 3.6.3.17 | - | -